Tryptophan metabolism in Gardnerella vaginalis ATCC 14018 = JCM 11026
Subsystem of 585528.19 (emmamglass/Gardnerella_Pangenome), a genome-scale metabolic model of Gardnerella vaginalis ATCC 14018 = JCM 11026. It holds 3 reactions and 3 genes.
The model file names no subsystems; reactions are grouped by the subsystem or pathway that their identifiers have in BiGG, VMH, KEGG or MetaCyc, so a group may be only a fragment of its pathway.
Identifiers like sff:FOB90_08355 are KEGG genes, often of other species, which seem to stand in for this genome's matching genes.

- Serotonin + Acetyl-CoA → N-Acetylserotonin + CoA + H+ in the cytosol. Acetyl-CoA:aralkylamine N-acetyltransferase (EC 2.3.1.87), encoded by sff:FOB90_08355.
- O2 + L-Tryptophan → Indole-3-acetamide + H2O + CO2 in the cytosol. L-Tryptophan:oxygen 2-oxidoreductase(decarboxylating) (EC 1.13.12.3), no gene assigned.
- Indole-3-acetamide + H2O → Indoleacetate + NH3 in the cytosol. Indole Acetamide Hydrolase (EC 3.5.1.4), encoded by vei:Veis_0353 or lagg:B0E33_10030.

Genes: vei:Veis_0353, lagg:B0E33_10030, sff:FOB90_08355